Alternate Carbon Metabolism in Streptococcus intermedius B196
Subsystem of KBase model GCF_000463355.1, a genome-scale metabolic model of Streptococcus intermedius B196. It holds 7 reactions and 7 genes.
The model file names no subsystems; reactions are grouped by the subsystem or pathway that their identifiers have in BiGG, VMH, KEGG or MetaCyc, so a group may be only a fragment of its pathway.

1. Lactose galactohydrolase (rxn00816_c0), EC 3.2.1.108, 3.2.1.23
   H2O + LACT ⇌ D-Glucose + Galactose  (cytosol)
   Genes: SIR_RS12015 and SIR_RS10085
   KEGG R06114

2. Amylomaltase (maltohexaose) (rxn08129_c0), EC 2.4.1.25
   Maltose + Maltohexaose ⇌ D-Glucose + Maltoheptaose  (cytosol)
   Genes: SIR_RS19035

3. Maltodextrin phosphorylase (maltoheptaose) (rxn08943_c0)
   Phosphate + Maltoheptaose ⇌ Glucose-1-phosphate + Maltohexaose  (cytosol)
   Genes: SIR_RS19030

4. Maltodextrin phosphorylase (maltopentaose) (rxn08941_c0)
   Phosphate + Maltopentaose ⇌ Glucose-1-phosphate + Maltotetraose  (cytosol)
   Genes: SIR_RS19030

5. Maltodextrin phosphorylase (maltohexaose) (rxn08942_c0)
   Phosphate + Maltohexaose ⇌ Glucose-1-phosphate + Maltopentaose  (cytosol)
   Genes: SIR_RS19030

6. Acetyl-CoA:maltose O-acetyltransferase (rxn01133_c0), EC 2.3.1.79
   Acetyl-CoA + Maltose → CoA + Acetyl-maltose  (cytosol)
   Genes: SIR_RS13630
   KEGG R06251

7. Arbutin 6-phosphate glucohydrolase (rxn08025_c0), EC 3.2.1.86
   H2O + Arbutin-6P ⇌ D-glucose-6-phosphate + Quinol  (cytosol)
   Genes: SIR_RS11165 and SIR_RS15485

Genes: SIR_RS12015, SIR_RS10085, SIR_RS19030, SIR_RS13630, SIR_RS11165, SIR_RS15485, SIR_RS19035